Skeletal Muscle ['T3(81448)'] (ACabbia/tissueModels-distance): Nucleotide interconversion
Organism: an organism or community that the file does not name
5 reactions and 8 genes.
The model file names no subsystems; reactions are grouped by the subsystem or pathway that their identifiers have in BiGG, VMH, KEGG or MetaCyc, so a group may be only a fragment of its pathway.

- dATP(4-) + H2O + thioredoxin disulfide -> ATP(4-) + thioredoxin in the cytoplasm. 2-Deoxyadenosine 5-diphosphate:oxidized-thioredoxin 2-oxidoreductase Purine metabolism EC:1.17.4.1, encoded by HGNC:10451 and HGNC:10452 and HGNC:17296.
- ATP(4-) + dAMP(2-) <-> ADP(3-) + dADP(3-) in the cytoplasm. ATP:AMP phosphotransferase Purine metabolism EC:2.7.4.11, encoded by HGNC:20091 or HGNC:361 or HGNC:362 or HGNC:363 or HGNC:365.
- ATP(4-) + 2'-deoxyguanosine -> ADP(3-) + dGMP(2-) + H+ in the cytoplasm. ATP:deoxyguanosine 5-phosphotransferase Purine metabolism EC:2.7.1.113, no gene assigned.
- dCTP + H2O + thioredoxin disulfide <-> CTP(4-) + thioredoxin in the cytoplasm. 2-Deoxyadenosine 5-diphosphate:oxidized-thioredoxin 2-oxidoreductase Purine metabolism EC:1.17.4.1, encoded by HGNC:10451 and HGNC:10452 and HGNC:17296.
- guanosine + H2O + H+ <-> ammonium + xanthosine in the cytoplasm. Guanosine aminohydrolase EC:3.5.4.15, no gene assigned.